Purine metabolism in an organism or community that the file does not name
Subsystem of SRR9222196.asm1 (Gibbons-Lab/2021_microbiome_course_data), a genome-scale metabolic model of an organism or community that the file does not name. It holds 11 reactions and 6 genes.
The model file names no subsystems; reactions are grouped by the subsystem or pathway that their identifiers have in BiGG, VMH, KEGG or MetaCyc, so a group may be only a fragment of its pathway.

1. DGTP:pyruvate 2-O-phosphotransferase, cytosol, EC 2.7.1.40
   DGDP + H+ + Phosphoenolpyruvate -> DGTP + Pyruvate  (cytosol)
   Genes: k141_47_232

2. ANTDR
   ATP + Reduced FMN -> DATP + FMN C17H19N4O9P + H2O  (cytosol)
   Genes: k141_15_41

3. AP3S
   ADP + ATP + 4 H+ -> P1,P3-Bis(5-adenosyl) triphosphate + Diphosphate  (cytosol)
   Genes: k141_29_196

4. TPHAP
   H2O + P1,P3-Bis(5-adenosyl) triphosphate -> ADP + AMP + 5 H+  (cytosol)

5. Deoxyguanosine kinase, EC 2.7.1.113, 2.7.1.145, 2.7.1.74
   ATP + Deoxyguanosine -> ADP + DGMP + H+  (cytosol)
   Genes: k141_47_423

6. GDPDPKE
   ATP + GTP + 6 H+ -> AMP + PppGpp  (cytosol)
   Genes: k141_10_29

7. PPGPPDPE
   H2O + PppGpp -> GTP + 7 H+ + Diphosphate  (cytosol)
   Genes: k141_10_29

8. Nucleoside diphosphate kinase  ATPIDP, EC 2.7.4.6
   ATP + IDP <-> ADP + ITP  (cytosol)
   Genes: k141_47_555

9. R1PI
   2-Deoxy-D-ribose 1-phosphate + 2 H+ <-> 2-deoxy-alpha-D-ribose 1-phosphate  (cytosol)

10. RNTR2_2
   Reduced FMN + GTP -> DGTP + FMN C17H19N4O9P + H2O  (cytosol)
   Genes: k141_15_41

11. DATP:pyruvate O2-phosphotransferase Purine metabolism EC:2.7.1.40
   DADP + H+ + Phosphoenolpyruvate -> DATP + Pyruvate  (cytosol)
   Genes: k141_47_232